Transport, Outer Membrane in Achromobacter xylosoxidans
Subsystem of Achromobacter xylosoxidans GCA_000186185.1 (cristalzucsd/Achromobacter_xylosoxidans), a genome-scale metabolic model of Achromobacter xylosoxidans. It holds 30 reactions and 14 genes.
The model file names no subsystems; reactions are grouped by the subsystem or pathway that their identifiers have in BiGG, VMH, KEGG or MetaCyc, so a group may be only a fragment of its pathway.

1. Inosine transport via diffusion (extracellular to periplasm) (INStex)
   Inosine [extracellular] <=> Inosine [periplasm]
   Genes: G_EFV86057__46__1 [EFV86057.1]
   MetaNetX MNXR100849

2. Coprogen transport via ton system (extracellular) (CPGNtonex)
   H+ [periplasm] + Coprogen [extracellular] => H+ [cytoplasm] + Coprogen [periplasm]
   Genes: G_EFV83045__46__1 [EFV83045.1] and G_EFV83257__46__1 [EFV83257.1]
   MetaNetX MNXR96875

3. Ferric-dicitrate transport via ton system (extracellular) (FE3DCITtonex)
   H+ [periplasm] + Fe(III)dicitrate [extracellular] => H+ [cytoplasm] + Fe(III)dicitrate [periplasm]
   Genes: G_EFV83045__46__1 [EFV83045.1]
   MetaNetX MNXR99509

4. Fe-enterobactin transport via ton system (extracellular) (FEENTERtonex)
   Fe-enterobactin [extracellular] + H+ [periplasm] => H+ [cytoplasm] + Fe-enterobactin [periplasm]
   Genes: G_EFV86716__46__1 [EFV86716.1] and G_EFV83045__46__1 [EFV83045.1] and G_EFV83257__46__1 [EFV83257.1]
   MetaNetX MNXR99549

5. Fatty acid (dodecanoate) transport via facilitated irreversible diffusion (extracellular to periplasm) (DDCAtexi)
   Dodecanoate (n-C12:0) [extracellular] => Dodecanoate (n-C12:0) [periplasm]
   Genes: G_EFV84051__46__1 [EFV84051.1]
   MetaNetX MNXR97211

6. Tetradecanoate transport via facilitated irreversible diffusion (extracellular to periplasm) (TTDCAtexi)
   Tetradecanoate (n-C14:0) [extracellular] => Tetradecanoate (n-C14:0) [periplasm]
   Genes: G_EFV84051__46__1 [EFV84051.1]
   MetaNetX MNXR99092

7. Hexadecanoate transport via facilitated irreversible diffusion (extracellular to periplasm) (HDCAtexi)
   Hexadecanoate (n-C16:0) [extracellular] => Hexadecanoate (n-C16:0) [periplasm]
   Genes: G_EFV84051__46__1 [EFV84051.1]
   Rhea 45257, 45256; MetaNetX MNXR99101

8. Octadecanoate transport via facilitated irreversible diffusion (extracellular to periplasm) (OCDCAtexi)
   Octadecanoate (n-C18:0) [extracellular] => Octadecanoate (n-C18:0) [periplasm]
   Genes: G_EFV84051__46__1 [EFV84051.1]
   Rhea 39807, 39808; MetaNetX MNXR99109

9. Octadecenoate (n-C18:1) transport via facilitated irreversible diffusion (extracellular to periplasm) (OCDCEAtexi)
   Octadecenoate (n-C18:1) [extracellular] => Octadecenoate (n-C18:1) [periplasm]
   Genes: G_EFV84051__46__1 [EFV84051.1]
   Rhea 33658, 33655; MetaNetX MNXR99110

10. Tetradecenoate transport via facilitated irreversible diffusion (extracellular to periplasm) (TTDCEAtexi)
   Tetradecenoate (n-C14:1) [extracellular] => Tetradecenoate (n-C14:1) [periplasm]
   Genes: G_EFV84051__46__1 [EFV84051.1]
   MetaNetX MNXR99096

11. Hexadecenoate transport via facilitated irreversible diffusion (extracellular to periplasm) (HDCEAtexi)
   Hexadecenoate (n-C16:1) [extracellular] => Hexadecenoate (n-C16:1) [periplasm]
   Genes: G_EFV84051__46__1 [EFV84051.1]
   MetaNetX MNXR99102

12. Ferric 2,3-dihydroxybenzoylserine transport via ton system (extracellular) (FE3DHBZStonex)
   H+ [periplasm] + Ferric 2,3-dihydroxybenzoylserine [extracellular] => H+ [cytoplasm] + Ferric 2,3-dihydroxybenzoylserine [periplasm]
   Genes: (G_EFV82603__46__1 [EFV82603.1] and G_EFV83257__46__1 [EFV83257.1]) or (G_EFV83257__46__1 [EFV83257.1] and G_EFV84951__46__1 [EFV84951.1])
   MetaNetX MNXR99512

13. Chloramphenicol transport via TolC system (CMtpp)
   H+ [periplasm] + Chloramphenicol [periplasm] => H+ [cytoplasm] + Chloramphenicol [extracellular]
   Genes: G_EFV84297__46__1 [EFV84297.1] and G_EFV84868__46__1 [EFV84868.1] and G_EFV84298__46__1 [EFV84298.1]
   MetaNetX MNXR96809

14. Fusidic acid transport via TolC system (FUSAtpp)
   Fusidic acid [periplasm] + H+ [periplasm] => H+ [cytoplasm] + Fusidic acid [extracellular]
   Genes: G_EFV84297__46__1 [EFV84297.1] and G_EFV84868__46__1 [EFV84868.1] and G_EFV84298__46__1 [EFV84298.1]
   MetaNetX MNXR99718

15. Minocycline transport via TolC system (MINCYCtpp)
   H+ [periplasm] + Minocycline [periplasm] => H+ [cytoplasm] + Minocycline [extracellular]
   Genes: G_EFV84297__46__1 [EFV84297.1] and G_EFV84868__46__1 [EFV84868.1] and G_EFV84298__46__1 [EFV84298.1]
   MetaNetX MNXR101583

16. Doxorubicin transport via TolC system (DOXRBCNtpp)
   H+ [periplasm] + Doxorubicin [periplasm] => H+ [cytoplasm] + Doxorubicin [extracellular]
   Genes: G_EFV84297__46__1 [EFV84297.1] and G_EFV84868__46__1 [EFV84868.1] and G_EFV84298__46__1 [EFV84298.1]
   MetaNetX MNXR97761

17. Tetracycline transport via TolC system (TTRCYCtpp)
   H+ [periplasm] + Tetracycline [periplasm] => H+ [cytoplasm] + Tetracycline [extracellular]
   Genes: G_EFV84297__46__1 [EFV84297.1] and G_EFV84868__46__1 [EFV84868.1] and G_EFV84298__46__1 [EFV84298.1]
   MetaNetX MNXR104977

18. Cob(1)alamin transport via ton system (extermal) (CBL1tonex)
   H+ [periplasm] + Cob(I)alamin [extracellular] => H+ [cytoplasm] + Cob(I)alamin [periplasm]
   Genes: G_EFV83045__46__1 [EFV83045.1] and G_EFV83257__46__1 [EFV83257.1]
   MetaNetX MNXR96472

19. Cobinamide transport via ton system (extermal) (CBItonex)
   H+ [periplasm] + Cobinamide [extracellular] => H+ [cytoplasm] + Cobinamide [periplasm]
   Genes: G_EFV83045__46__1 [EFV83045.1] and G_EFV83257__46__1 [EFV83257.1]
   MetaNetX MNXR96468

20. 1-O-methyl-Beta-D-glucuronate via diffusion (extracellular) (METGLCURtex)
   1-O-methyl-Beta-D-glucuronate [extracellular] <=> 1-O-methyl-Beta-D-glucuronate [periplasm]

21. Adenosylcobalimin transport via ton system (extermal) (ADOCBLtonex)
   Adenosylcobalamin [extracellular] + H+ [periplasm] => H+ [cytoplasm] + Adenosylcobalamin [periplasm]
   Genes: G_EFV83045__46__1 [EFV83045.1] and G_EFV83257__46__1 [EFV83257.1]
   MetaNetX MNXR95472

22. Glucose transport via diffusion (extracellular to periplasm) (GLCtex_copy2)
   D-Glucose [extracellular] <=> D-Glucose [periplasm]
   MetaNetX MNXR100188

23. Ferroxamine transport via ton system (extracellular) (FEOXAMtonex)
   H+ [periplasm] + Generic ferrioxamine-Fe-III [extracellular] => H+ [cytoplasm] + Generic ferrioxamine-Fe-III [periplasm]
   Genes: G_EFV82418__46__1 [EFV82418.1] and G_EFV83045__46__1 [EFV83045.1]
   MetaNetX MNXR143102

24. Fe(III)hydroxamine transport via ton system (extracellular) (FE3HOXtonex)
   H+ [periplasm] + Fe(III)hydroxamate [extracellular] => H+ [cytoplasm] + Fe(III)hydroxamate [periplasm]
   Genes: G_EFV82418__46__1 [EFV82418.1] and G_EFV83045__46__1 [EFV83045.1] and G_EFV83257__46__1 [EFV83257.1]
   MetaNetX MNXR99521

25. Ferrichrome transport via ton system (extracellular) (FECRMtonex)
   H+ [periplasm] + Ferrichrome [extracellular] => H+ [cytoplasm] + Ferrichrome [periplasm]
   Genes: G_EFV83257__46__1 [EFV83257.1] and G_EFV83045__46__1 [EFV83045.1] and G_EFV82418__46__1 [EFV82418.1]
   MetaNetX MNXR99537

26. Copper transport out via proton antiport (CUt3)
   H+ [extracellular] + Cu+ [cytoplasm] => H+ [cytoplasm] + Cu+ [extracellular]
   Genes: G_EFV82055__46__1 [EFV82055.1] and G_EFV84518__46__1 [EFV84518.1] and G_EFV82609__46__1 [EFV82609.1]
   MetaNetX MNXR96953

27. Rifampin transport via diffusion (extracellular to periplasm) (RFAMPtex)
   Rifampin [extracellular] <=> Rifampin [periplasm]
   Genes: none (spontaneous)
   Rhea 35234, 35231; MetaNetX MNXR104014

28. Rifampin transport via TolC system (RFAMPtpp)
   H+ [periplasm] + Rifampin [periplasm] => H+ [cytoplasm] + Rifampin [extracellular]
   Genes: G_EFV84297__46__1 [EFV84297.1] and G_EFV84868__46__1 [EFV84868.1] and G_EFV84298__46__1 [EFV84298.1]
   MetaNetX MNXR104015

29. Novobiocin transport via TolC system (NOVBCNtpp)
   Novobiocin [periplasm] + H+ [periplasm] => Novobiocin [extracellular] + H+ [cytoplasm]
   Genes: G_EFV84297__46__1 [EFV84297.1] and G_EFV84868__46__1 [EFV84868.1] and G_EFV84298__46__1 [EFV84298.1]
   MetaNetX MNXR102009

30. Novobiocin transport via diffusion (extracellular to periplasm) (NOVBCNtex)
   Novobiocin [extracellular] <=> Novobiocin [periplasm]
   Genes: none (spontaneous)
   Rhea 35178, 35176; MetaNetX MNXR102008

Genes: G_EFV86057__46__1, G_EFV83045__46__1, G_EFV83257__46__1, G_EFV86716__46__1, G_EFV84051__46__1, G_EFV82603__46__1, G_EFV84951__46__1, G_EFV84297__46__1, G_EFV84868__46__1, G_EFV84298__46__1, G_EFV82418__46__1, G_EFV82055__46__1, G_EFV84518__46__1, G_EFV82609__46__1